A KEGG organism pathway
Organism: Bradyrhizobium sp. CCGE-LA001 (Prokaryotes > Bacteria > Alphaproteobacteria > Bradyrhizobium)
Derived from the reference map by orthology, which does not show that the pathway is active here.
Only part of this genome's gene assignments is listed here.

Interactions and regulation (reference wiring, genes placed by orthology)
* Key: -> activation, -| inhibition, => induced expression, =| repressed expression, --- binding, -+- dissociation, ..> indirect effect, -/- lost interaction, ... state change.
* BCCGELA001_16525 [prtC] -| LL-37
* BCCGELA001_20540 [lpxA] -> KDO2-lipid A

Genes
* BCCGELA001_20540: acyl-[acyl-carrier-protein]--UDP-N-acetylglucosamine O-acyltransferase [K00677; EC 2.3.1.129]
* BCCGELA001_16525: hypothetical protein [K01406; EC 3.4.24.40]
* BCCGELA001_17960: N-acetylmuramoyl-L-alanine amidase [K01448; EC 3.5.1.28]
* BCCGELA001_34980: N-acetylmuramoyl-L-alanine amidase [K01448; EC 3.5.1.28]
* BCCGELA001_09120: peptidase [K04771; EC 3.4.21.107]
* BCCGELA001_10405: serine protease [K04771; EC 3.4.21.107]
* BCCGELA001_11230: serine peptidase [K04771; EC 3.4.21.107]
* BCCGELA001_14050: serine peptidase [K04771; EC 3.4.21.107]

The pathway described above: Cationic antimicrobial peptide (CAMP) resistance - Bradyrhizobium sp. CCGE-LA001
KEGG pathway brc01503
Class: Human Diseases > Drug resistance: antimicrobial
